Cardiolipin Biosynthesis CL(i-12:0/a-17:0/a-15:0/i-17:0)[rac] (SMP0419788)

Organism: Mus musculus
Category: Metabolite Pathway / Metabolic

Description
Cardiolipin (CL) is an important component of the inner mitochondrial membrane where it constitutes about 20% of the total lipid composition. It is essential for the optimal function of numerous enzymes that are involved in mitochondrial energy metabolism (Wikipedia). Cardiolipin biosynthesis occurs mainly in the mitochondria, but there also exists an alternative synthesis route for CDP-diacylglycerol that takes place in the endoplasmic reticulum. This second route may supplement this pathway. All membrane-localized enzymes are coloured dark green in the image. First, dihydroxyacetone phosphate (or glycerone phosphate) from glycolysis is used by the cytosolic enzyme glycerol-3-phosphate dehydrogenase [NAD(+)] to synthesize sn-glycerol 3-phosphate. Second, the mitochondrial outer membrane enzyme glycerol-3-phosphate acyltransferase esterifies an acyl-group to the sn-1 position of sn-glycerol 3-phosphate to form 1-acyl-sn-glycerol 3-phosphate (lysophosphatidic acid or LPA). Third, the enzyme 1-acyl-sn-glycerol-3-phosphate acyltransferase converts LPA into phosphatidic acid (PA or 1,2-diacyl-sn-glycerol 3-phosphate) by esterifying an acyl-group to the sn-2 position of the glycerol backbone. PA is then transferred to the inner mitochondrial membrane to continue cardiolipin synthesis. Fourth, magnesium-dependent phosphatidate cytidylyltransferase catalyzes the conversion of PA into CDP-diacylglycerol. Fifth, CDP-diacylglycerol--glycerol-3-phosphate 3-phosphatidyltransferase synthesizes phosphatidylglycerophosphate (PGP). Sixth, phosphatidylglycerophosphatase and protein-tyrosine phosphatase dephosphorylates PGP to form phosphatidylglycerol (PG). Last, cardiolipin synthase catalyzes the synthesis of cardiolipin by transferring a phosphatidyl group from a second CDP-diacylglycerol to PG. It requires a divalent metal cation cofactor.

Proteins
Glycerol-3-phosphate dehydrogenase [NAD(+)], cytoplasmic (Gpd1, P13707); Glycerol-3-phosphate dehydrogenase [NAD(+)], cytoplasmic (Gpd1, Q5DTS5); 1-Acyl-sn-glycerol-3-phosphate acyltransferase epsilon (Agpat5, Q9D1E8); 1-acyl-sn-glycerol-3-phosphate acyltransferase epsilon (Agpat5, Q8CGN6); Phosphatidate cytidylyltransferase 2 (Cds2, Q99L43); Phosphatidate cytidylyltransferase 2 (Cds2, Q6NSU1); CDP-diacylglycerol--glycerol-3-phosphate 3-phosphatidyltransferase, mitochondrial (Pgs1, Q8BHF7); CDP-diacylglycerol--glycerol-3-phosphate 3-phosphatidyltransferase, mitochondrial (Pgs1, Q8R4R7); Phosphatidylglycerophosphatase and protein-tyrosine phosphatase 1 (Ptpmt1, Q66GT5); Phosphatidylglycerophosphatase and protein-tyrosine phosphatase 1 (Ptpmt1, Q9D622); Glycerol-3-phosphate acyltransferase; Cardiolipin synthase

Genes in the diagram
Gpam, Crls1

Metabolites
Anteisoheptadecanoyl-CoA; CDP-DG(a-15:0/i-17:0); CDP-DG(i-12:0/a-17:0); Coenzyme A; Cytidine monophosphate; Cytidine triphosphate; Dihydroxyacetone phosphate; Glycerol 3-phosphate; Hydrogen Ion; Isododecanoyl-CoA; LysoPA(i-12:0/0:0); NAD; NADH; PA(i-12:0/a-17:0); PG(16:0/16:0); PGP(i-12:0/a-17:0); Phosphate; Pyrophosphate; Water

Reactions among these elements
1. Dihydroxyacetone phosphate + NADH => Glycerol 3-phosphate + NAD; enzyme: Glycerol-3-phosphate dehydrogenase [NAD(+)], cytoplasmic (Gpd1)
2. Isododecanoyl-CoA + Glycerol 3-phosphate => Coenzyme A + LysoPA(i-12:0/0:0); enzyme: Glycerol-3-phosphate acyltransferase
3. LysoPA(i-12:0/0:0) + Anteisoheptadecanoyl-CoA => PA(i-12:0/a-17:0) + Coenzyme A; enzyme: 1-Acyl-sn-glycerol-3-phosphate acyltransferase epsilon
4. Cytidine triphosphate + PA(i-12:0/a-17:0) => Pyrophosphate + CDP-DG(i-12:0/a-17:0); enzyme: Phosphatidate cytidylyltransferase 2
5. CDP-DG(i-12:0/a-17:0) + Glycerol 3-phosphate => PGP(i-12:0/a-17:0) + Cytidine monophosphate; enzyme: CDP-diacylglycerol--glycerol-3-phosphate 3-phosphatidyltransferase, mitochondrial

References
PMID 3027100, PMID 3755721, PMID 3015943, PMID 1721057, PMID 16682971, PMID 16141072